A KEGG organism pathway
Organism: Pantoea ananatis LMG 20103 (Prokaryotes > Bacteria > Enterobacteria > Pantoea)
The steps and any description are KEGG's general ones. This genome's genes are matched to them by orthology.

Reactions
* epsilon-Caprolactone => 6-Hydroxyhexanoic acid. epsilon-Caprolactone + H2O <=> 6-Hydroxyhexanoic acid (R03751, EC 3.1.1.17). Catalysed by gluconolactonase: gnl (PANA_2953), gnl (PANA_0366).
* 5-Carboxy-2-pentenoyl-CoA => (3S)-3-Hydroxyadipyl-CoA. 5-Carboxy-2-pentenoyl-CoA + H2O <=> (3S)-3-Hydroxyadipyl-CoA (R06942, EC 4.2.1.17). Catalysed by 3-hydroxyacyl-CoA dehydrogenase / enoyl-CoA hydratase / 3-hydroxybutyryl-CoA epimerase: fadJ (PANA_2693); 3-hydroxyacyl-CoA dehydrogenase / enoyl-CoA hydratase / 3-hydroxybutyryl-CoA epimerase / enoyl-CoA isomerase: fadB (PANA_0201).
* (3S)-3-Hydroxyadipyl-CoA => 3-Oxoadipyl-CoA. (3S)-3-Hydroxyadipyl-CoA + NAD+ <=> 3-Oxoadipyl-CoA + NADH + H+ (R06941, EC 1.1.1.35). Catalysed by 3-hydroxyacyl-CoA dehydrogenase / enoyl-CoA hydratase / 3-hydroxybutyryl-CoA epimerase: fadJ; 3-hydroxyacyl-CoA dehydrogenase / enoyl-CoA hydratase / 3-hydroxybutyryl-CoA epimerase / enoyl-CoA isomerase: fadB.
* Cyclohexyl isocyanide => N-Cyclohexylformamide. N-Cyclohexylformamide <=> Cyclohexyl isocyanide + H2O (R05771, EC 4.2.1.103). Catalysed by cyclohexyl-isocyanide hydratase: PANA_1582.

The pathway described above: Caprolactam degradation - Pantoea ananatis LMG 20103
KEGG pathway pam00930
Class: Metabolism > Xenobiotics biodegradation and metabolism
